fatty acid beta-oxidation II (peroxisome) in Isoalcanivorax pacificus
Subsystem of Alcanivorax-pacificus (paromita98/RECONSTRUCTION-OF-GENOME-SCALE-METABOLIC-MODEL), a genome-scale metabolic model of Isoalcanivorax pacificus. It holds 65 reactions and 4 genes.

1. Succinyl-CoA:acetyl-CoA C-acyltransferase (rxn00598_c0), EC 2.3.1.16
   CoA + 3-Oxoadipyl-CoA => Acetyl-CoA + Succinyl-CoA  (cytosol)
   KEGG R00829; MetaNetX MNXR94967

2. acetyl-CoA:propanoyl-CoA 2-C-acetyltransferase (rxn00676_c0), EC 2.3.1.16
   Acetyl-CoA + Propionyl-CoA <=> CoA + 2-Methylacetoacetyl-CoA  (cytosol)
   KEGG R00927; MetaNetX MNXR95195

3. butanoyl-CoA:acetyl-CoA C-butanoyltransferase (rxn00874_c0), EC 2.3.1.16
   Acetyl-CoA + Butyryl-CoA <=> CoA + 3-Oxohexanoyl-CoA  (cytosol)
   KEGG R01177; MetaNetX MNXR95196

4. (S)-Hydroxyhexanoyl-CoA:NAD+ oxidoreductase (rxn03249_c0), EC 1.1.1.35
   NAD + (S)-Hydroxyhexanoyl-CoA <=> H+ + NADH + 3-Oxohexanoyl-CoA  (cytosol)
   Genes: NZ_CP004387_1_2463094_2461097 or NZ_CP004387_1_2848754_2850901
   KEGG R04748; MetaNetX MNXR100543

5. Octanoyl-CoA:acetyl-CoA C-acyltransferase (rxn02680_c0), EC 2.3.1.16
   Acetyl-CoA + Octanoyl-CoA <=> CoA + 3-Oxodecanoyl-CoA  (cytosol)
   KEGG R03778; MetaNetX MNXR95198

6. (S)-Hydroxydecanoyl-CoA:NAD+ oxidoreductase (rxn03244_c0), EC 1.1.1.35
   NAD + (S)-Hydroxydecanoyl-CoA <=> H+ + NADH + 3-Oxodecanoyl-CoA  (cytosol)
   Genes: NZ_CP004387_1_2463094_2461097 or NZ_CP004387_1_2848754_2850901
   KEGG R04743; MetaNetX MNXR100545

7. myristoyl-CoA:acetylCoA C-myristoyltransferase (rxn02804_c0), EC 2.3.1.16
   Acetyl-CoA + Myristoyl-CoA <=> CoA + 3-Oxopalmitoyl-CoA  (cytosol)
   KEGG R03991; MetaNetX MNXR95203

8. (S)-3-Hydroxyhexadecanoyl-CoA:NAD+ oxidoreductase (rxn03239_c0), EC 1.1.1.35
   NAD + (S)-3-Hydroxyhexadecanoyl-CoA <=> H+ + NADH + 3-Oxopalmitoyl-CoA  (cytosol)
   Genes: NZ_CP004387_1_2463094_2461097 or NZ_CP004387_1_2848754_2850901
   KEGG R04737; MetaNetX MNXR100548

9. Decanoyl-CoA:acetyl-CoA C-acyltransferase (rxn03243_c0), EC 2.3.1.16
   Acetyl-CoA + Decanoyl-CoA <=> CoA + 3-Oxododecanoyl-CoA  (cytosol)
   KEGG R04742; MetaNetX MNXR95200

10. (S)-3-Hydroxydodecanoyl-CoA:NAD+ oxidoreductase (rxn03242_c0), EC 1.1.1.35
   NAD + (S)-3-Hydroxydodecanoyl-CoA <=> H+ + NADH + 3-Oxododecanoyl-CoA  (cytosol)
   Genes: NZ_CP004387_1_2463094_2461097 or NZ_CP004387_1_2848754_2850901
   KEGG R04741; MetaNetX MNXR100546

11. Hexanoyl-CoA:acetyl-CoA C-acyltransferase (rxn03248_c0), EC 2.3.1.16
   Acetyl-CoA + Hexanoyl-CoA <=> CoA + 3-Oxooctanoyl-CoA  (cytosol)
   KEGG R04747; MetaNetX MNXR109092

12. (S)-Hydroxyoctanoyl-CoA:NAD+ oxidoreductase (rxn03246_c0), EC 1.1.1.35
   NAD + (S)-Hydroxyoctanoyl-CoA <=> H+ + NADH + 3-Oxooctanoyl-CoA  (cytosol)
   Genes: NZ_CP004387_1_2463094_2461097 or NZ_CP004387_1_2848754_2850901
   KEGG R04745; MetaNetX MNXR100544

13. rxn03796 (rxn03796_c0), EC 2.3.1.16
   CoA + Benzoyl acetyl-CoA <=> H+ + Acetyl-CoA + Benzoyl-CoA  (cytosol)
   KEGG R05506; MetaNetX MNXR109642

14. Acyl-CoA:acetyl-CoA C-acyltransferase (rxn05831_c0), EC 2.3.1.16
   Acetyl-CoA + Acyl-CoA <=> CoA + 3-Oxoacyl-CoA  (cytosol)
   KEGG R00391; MetaNetX MNXR100928

15. (3S)-3-Hydroxyacyl-CoA:NAD+ oxidoreductase (rxn06037_c0), EC 1.1.1.35
   NAD + (S)-3-Hydroxyacyl-CoA <=> H+ + NADH + 3-Oxoacyl-CoA  (cytosol)
   Genes: NZ_CP004387_1_2463094_2461097 or NZ_CP004387_1_2848754_2850901
   KEGG R01778; MetaNetX MNXR100551

16. Lauroyl-CoA:acetyl-CoA C-acyltransferase (rxn06510_c0), EC 2.3.1.16
   Acetyl-CoA + Lauroyl-CoA <=> CoA + 3-Oxotetradecanoyl-CoA  (cytosol)
   KEGG R03858; MetaNetX MNXR95201

17. (S)-3-Hydroxytetradecanoyl-CoA:NAD+ oxidoreductase (rxn06777_c0), EC 1.1.1.35
   H+ + NADH + 3-Oxotetradecanoyl-CoA => NAD + (S)-3-Hydroxytetradecanoyl-CoA  (cytosol)
   Genes: NZ_CP004387_1_2463094_2461097 or NZ_CP004387_1_2848754_2850901
   KEGG R04739; MetaNetX MNXR100547

18. (S)-3-Hydroxytetradecanoyl-CoA hydro-lyase (rxn03241_c0), EC 4.2.1.17
   (S)-3-Hydroxytetradecanoyl-CoA <=> H2O + (2E)-Tetradecenoyl-CoA  (cytosol)
   Genes: NZ_CP004387_1_2463094_2461097 or NZ_CP004387_1_2848754_2850901
   KEGG R04740; MetaNetX MNXR97891

19. rxn07681 (rxn07681_c0), EC 2.3.1.16
   Acetyl-CoA + OPC6-CoA <=> CoA + 3-Oxo-OPC8-CoA  (cytosol)
   KEGG R07891; MetaNetX MNXR111474

20. rxn07680 (rxn07680_c0), EC 1.1.1.35
   NAD + 3-Hydroxy-OPC8-CoA <=> H+ + NADH + 3-Oxo-OPC8-CoA  (cytosol)
   Genes: NZ_CP004387_1_2463094_2461097 or NZ_CP004387_1_2848754_2850901
   KEGG R07890; MetaNetX MNXR111473

21. rxn07685 (rxn07685_c0), EC 2.3.1.16
   Acetyl-CoA + OPC4-CoA <=> CoA + 3-Oxo-OPC6-CoA  (cytosol)
   KEGG R07895; MetaNetX MNXR111478

22. rxn07684 (rxn07684_c0), EC 1.1.1.35
   NAD + 3-Hydroxy-OPC6-CoA <=> H+ + NADH + 3-Oxo-OPC6-CoA  (cytosol)
   Genes: NZ_CP004387_1_2463094_2461097 or NZ_CP004387_1_2848754_2850901
   KEGG R07894; MetaNetX MNXR111477

23. rxn07689 (rxn07689_c0), EC 2.3.1.16
   Acetyl-CoA + (+)-7-Isojasmonic acid CoA <=> CoA + 3-Oxo-OPC4-CoA  (cytosol)
   KEGG R07899; MetaNetX MNXR111482

24. rxn07688 (rxn07688_c0), EC 1.1.1.35
   NAD + 3-Hydroxy-OPC4-CoA <=> H+ + NADH + 3-Oxo-OPC4-CoA  (cytosol)
   Genes: NZ_CP004387_1_2463094_2461097 or NZ_CP004387_1_2848754_2850901
   KEGG R07898; MetaNetX MNXR111481

25. rxn07727 (rxn07727_c0), EC 2.3.1.16
   Acetyl-CoA + (4Z,7Z,10Z,13Z,16Z,19Z)-Docosahexaenoyl-CoA <=> CoA + (6Z,9Z,12Z,15Z,18Z,21Z)-3-Oxotetracosahexa-6,9,12,15,18,21-enoyl-CoA  (cytosol)
   KEGG R07937; MetaNetX MNXR111520

26. rxn07743 (rxn07743_c0), EC 2.3.1.16
   Acetyl-CoA + (4Z,7Z,10Z,13Z,16Z)-Docosapentaenoyl-CoA <=> CoA + (6Z,9Z,12Z,15Z,18Z)-3-Oxotetracosapenta-6,9,12,15,18-enoyl-CoA  (cytosol)
   KEGG R07953; MetaNetX MNXR111536

27. 7-methyl-3-oxo-6-octenoyl-CoA:acetyl-CoA C-acyltransferase (rxn07880_c0), EC 2.3.1.16
   CoA + 7-Methyl-3-oxo-6-octenoyl-CoA <=> Acetyl-CoA + 5-Methylhex-4-enoyl-CoA  (cytosol)
   KEGG R08091; MetaNetX MNXR111670

28. 3-methylcrotonyl-CoA:acetyl-CoA C-acyltransferase (rxn07884_c0), EC 2.3.1.16
   CoA + 5-Methyl-3-oxo-4-hexenoyl-CoA <=> H+ + Acetyl-CoA + Dimethylacryloyl-CoA  (cytosol)
   KEGG R08095; MetaNetX MNXR111674

29. 3-Hydroxyisopentyl-CoA hydro-lyase (rxn02888_c0), EC 4.2.1.17
   3-Hydroxyisovaleryl-CoA <=> H2O + H+ + Dimethylacryloyl-CoA  (cytosol)
   Genes: NZ_CP004387_1_2463094_2461097 or NZ_CP004387_1_2848754_2850901
   KEGG R04137; MetaNetX MNXR97882

30. (S)-3-Hydroxybutanoyl-CoA:NAD+ oxidoreductase (rxn01451_c0), EC 1.1.1.35
   NAD + (S)-3-Hydroxybutyryl-CoA <=> H+ + NADH + Acetoacetyl-CoA  (cytosol)
   Genes: NZ_CP004387_1_2463094_2461097 or NZ_CP004387_1_2848754_2850901
   KEGG R01975; MetaNetX MNXR100541

31. 3-Hydroxypropionyl-CoA hydro-lyase (rxn02181_c0), EC 4.2.1.17
   3-Hydroxypropanoyl-CoA <=> H2O + Acrylyl-CoA  (cytosol)
   Genes: NZ_CP004387_1_2463094_2461097 or NZ_CP004387_1_2848754_2850901
   KEGG R03045; MetaNetX MNXR100691

32. (S)-3-Hydroxydodecanoyl-CoA hydro-lyase (rxn02911_c0), EC 4.2.1.17
   (S)-3-Hydroxydodecanoyl-CoA <=> H2O + (2E)-Dodecenoyl-CoA  (cytosol)
   Genes: NZ_CP004387_1_2463094_2461097 or NZ_CP004387_1_2848754_2850901
   KEGG R04170; MetaNetX MNXR97890

33. (2S,3S)-3-Hydroxy-2-methylbutanoyl-CoA hydro-liase (rxn02934_c0), EC 4.2.1.17
   2-methyl-3-hydroxy-butyryl-CoA <=> H2O + Tiglyl-CoA  (cytosol)
   Genes: NZ_CP004387_1_2463094_2461097 or NZ_CP004387_1_2848754_2850901
   KEGG R04204; MetaNetX MNXR97894

34. Enoyl-CoA-hydratase-1 (rxn13450_c0), EC 4.2.1.17
   H2O + H+ + Tiglyl-CoA <=> 3-Hydroxy-2-methyl-butyryl-CoA  (cytosol)
   Genes: NZ_CP004387_1_2463094_2461097 or NZ_CP004387_1_2848754_2850901

35. (S)-3-Hydroxyisobutyryl-CoA hydro-lyase (rxn02949_c0), EC 4.2.1.17
   H2O + Methacrylyl-CoA <=> (S)-3-Hydroxyisobutyryl-CoA  (cytosol)
   Genes: NZ_CP004387_1_2463094_2461097 or NZ_CP004387_1_2848754_2850901
   MetaNetX MNXR97885

36. (S)-3-Hydroxyhexadecanoyl-CoA hydro-lyase (rxn03240_c0), EC 4.2.1.17
   (S)-3-Hydroxyhexadecanoyl-CoA <=> H2O + (2E)-Hexadecenoyl-CoA  (cytosol)
   Genes: NZ_CP004387_1_2463094_2461097 or NZ_CP004387_1_2848754_2850901
   KEGG R04738; MetaNetX MNXR97892

37. (S)-Hydroxydecanoyl-CoA hydro-lyase (rxn03245_c0), EC 4.2.1.17
   (S)-Hydroxydecanoyl-CoA <=> H2O + (2E)-Decenoyl-CoA  (cytosol)
   Genes: NZ_CP004387_1_2463094_2461097 or NZ_CP004387_1_2848754_2850901
   KEGG R04744; MetaNetX MNXR97889

38. (S)-Hydroxyoctanoyl-CoA hydro-lyase (rxn03247_c0), EC 4.2.1.17
   (S)-Hydroxyoctanoyl-CoA <=> H2O + (2E)-Octenoyl-CoA  (cytosol)
   Genes: NZ_CP004387_1_2463094_2461097 or NZ_CP004387_1_2848754_2850901
   KEGG R04746; MetaNetX MNXR97888

39. (S)-Hydroxyhexanoyl-CoA hydro-lyase (rxn03250_c0), EC 4.2.1.17
   (S)-Hydroxyhexanoyl-CoA <=> H2O + (2E)-Hexenoyl-CoA  (cytosol)
   Genes: NZ_CP004387_1_2463094_2461097 or NZ_CP004387_1_2848754_2850901
   KEGG R04749; MetaNetX MNXR97886

40. 3alpha,7alpha,24-trihydroxy-5beta-cholestanoyl-CoA:NAD+ oxidoreductase (rxn03287_c0), EC 1.1.1.35
   NAD + 3alpha,7alpha,24-Trihydroxy-5beta-cholestanoyl-CoA <=> H+ + NADH + 3alpha,7alpha-Dihydroxy-5beta-24-oxocholestanoyl-CoA  (cytosol)
   Genes: NZ_CP004387_1_2463094_2461097 or NZ_CP004387_1_2848754_2850901
   KEGG R04810; MetaNetX MNXR109134

41. acetyl-CoA C-acyltransferase, putative / 3-ketoacyl-CoA thiolase, putative (rxn03288_c0), EC 2.3.1.16
   CoA + 3alpha,7alpha-Dihydroxy-5beta-24-oxocholestanoyl-CoA => Propionyl-CoA + Chenodeoxyglycocholoyl-CoA  (cytosol)

42. 3alpha,7alpha,12alpha,24-tetrahydroxy-5beta-cholestanoyl-CoA:NAD+ oxidoreductase (rxn03289_c0), EC 1.1.1.35
   NAD + 3alpha,7alpha,12alpha,24-Tetrahydroxy-5beta-cholestanoyl-CoA <=> H+ + NADH + 3alpha,7alpha,12alpha-Trihydroxy-5beta-24-oxocholestanoyl-CoA  (cytosol)
   Genes: NZ_CP004387_1_2463094_2461097 or NZ_CP004387_1_2848754_2850901
   KEGG R04812; MetaNetX MNXR109136

43. 3alpha,7alpha,12alpha,24-tetrahydroxy-5beta-cholestanoyl-CoA:NAD+ oxidoreductase (rxn15495_c0), EC 1.1.1.35
   NAD + (24R,25R)-3alpha,7alpha,12alpha,24-Tetrahydroxy-5beta-cholestan-26- oyl-CoA <=> H+ + NADH + 3alpha,7alpha,12alpha-Trihydroxy-5beta-24-oxocholestanoyl-CoA  (cytosol)
   Genes: NZ_CP004387_1_2463094_2461097 or NZ_CP004387_1_2848754_2850901

44. (3S)-3-Hydroxyacyl-CoA:NAD+ oxidoreductase (rxn03860_c0), EC 1.1.1.35
   NAD + (Hydroxymethylphenyl)succinyl-CoA <=> H+ + NADH + Benzoylsuccinyl-CoA  (cytosol)
   Genes: NZ_CP004387_1_2463094_2461097 or NZ_CP004387_1_2848754_2850901
   KEGG R05575; MetaNetX MNXR109693

45. cis-2-Methyl-5-isopropylhexa-2,5-dienoyl-CoA hydro-lyase (rxn04274_c0), EC 4.2.1.17
   H2O + cis-2-Methyl-5-isopropylhexa-2,5-dienoyl-CoA <=> 3-Hydroxy-2,6-dimethyl-5-methylene-heptanoyl-CoA  (cytosol)
   Genes: NZ_CP004387_1_2463094_2461097 or NZ_CP004387_1_2848754_2850901
   KEGG R06411; MetaNetX MNXR110228

46. trans-2-Methyl-5-isopropylhexa-2,5-dienoyl-CoA hydro-lyase (rxn04275_c0), EC 4.2.1.17
   H2O + trans-2-Methyl-5-isopropylhexa-2,5-dienoyl-CoA <=> 3-Hydroxy-2,6-dimethyl-5-methylene-heptanoyl-CoA  (cytosol)
   Genes: NZ_CP004387_1_2463094_2461097 or NZ_CP004387_1_2848754_2850901
   KEGG R06412; MetaNetX MNXR110229

47. (S)-3-hydroxyacyl-CoA:NAD+ oxidoreductase (rxn04750_c0), EC 1.1.1.35
   H+ + NADH + 3-Oxoadipyl-CoA => NAD + (3S)-3-Hydroxyadipyl-CoA  (cytosol)
   Genes: NZ_CP004387_1_2463094_2461097 or NZ_CP004387_1_2848754_2850901
   KEGG R06941; MetaNetX MNXR100555

48. (3S)-3-hydroxyacyl-CoA hydro-lyase (rxn04751_c0), EC 4.2.1.17
   H2O + 5-Carboxy-2-pentenoyl-CoA <=> H+ + (3S)-3-Hydroxyadipyl-CoA  (cytosol)
   Genes: NZ_CP004387_1_2463094_2461097 or NZ_CP004387_1_2848754_2850901
   MetaNetX MNXR110666

49. (3S)-3-Hydroxyacyl-CoA hydro-lyase (rxn06216_c0), EC 4.2.1.17
   (S)-3-Hydroxyacyl-CoA <=> H2O + trans-2-Enoyl-CoA  (cytosol)
   Genes: NZ_CP004387_1_2463094_2461097 or NZ_CP004387_1_2848754_2850901
   KEGG R02685; MetaNetX MNXR107667

50. (3R)-3-Hydroxyacyl-CoA hydro-lyase (rxn06347_c0), EC 4.2.1.17
   (R)-3-Hydroxyacyl-CoA <=> H2O + cis-2,3-Dehydroacyl-CoA  (cytosol)
   Genes: NZ_CP004387_1_2463094_2461097 or NZ_CP004387_1_2848754_2850901
   KEGG R03224; MetaNetX MNXR108030

51. rxn07679 (rxn07679_c0), EC 4.2.1.17
   3-Hydroxy-OPC8-CoA <=> H2O + trans-2-Enoyl-OPC8-CoA  (cytosol)
   Genes: NZ_CP004387_1_2463094_2461097 or NZ_CP004387_1_2848754_2850901
   KEGG R07889; MetaNetX MNXR111472

52. rxn07683 (rxn07683_c0), EC 4.2.1.17
   3-Hydroxy-OPC6-CoA <=> H2O + trans-2-Enoyl-OPC6-CoA  (cytosol)
   Genes: NZ_CP004387_1_2463094_2461097 or NZ_CP004387_1_2848754_2850901
   KEGG R07893; MetaNetX MNXR111476

53. rxn07687 (rxn07687_c0), EC 4.2.1.17
   3-Hydroxy-OPC4-CoA <=> H2O + trans-2-Enoyl-OPC4-CoA  (cytosol)
   Genes: NZ_CP004387_1_2463094_2461097 or NZ_CP004387_1_2848754_2850901
   KEGG R07897; MetaNetX MNXR111480

54. 3-hydroxy-5-methylhex-4-enoyl-CoA hydro-lyase (rxn07882_c0), EC 4.2.1.17
   H2O + (2E)-5-Methylhexa-2,4-dienoyl-CoA <=> 3-Hydroxy-5-methylhex-4-enoyl-CoA  (cytosol)
   Genes: NZ_CP004387_1_2463094_2461097 or NZ_CP004387_1_2848754_2850901
   KEGG R08093; MetaNetX MNXR111672

55. 3-hydroxy-5-methylhex-4-enoyl-CoA:NAD+ oxidoreductase (rxn07883_c0), EC 1.1.1.35
   NAD + 3-Hydroxy-5-methylhex-4-enoyl-CoA <=> H+ + NADH + 5-Methyl-3-oxo-4-hexenoyl-CoA  (cytosol)
   Genes: NZ_CP004387_1_2463094_2461097 or NZ_CP004387_1_2848754_2850901
   KEGG R08094; MetaNetX MNXR111673

56. 3-hydroxyacyl-CoA dehydratase (3-hydroxyoctadecanoyl-CoA) (rxn08413_c0), EC 4.2.1.17
   (S)-3-Hydroxyoctadecanoyl-CoA <=> H2O + (2E)-Octadecenoyl-CoA  (cytosol)
   Genes: NZ_CP004387_1_2463094_2461097 or NZ_CP004387_1_2848754_2850901

57. 3-hydroxyacyl-CoA dehydrogenase (3-oxooctadecanoyl-CoA) (rxn08700_c0), EC 1.1.1.35
   NAD + (S)-3-Hydroxyoctadecanoyl-CoA => H+ + NADH + 3-Oxostearoyl-CoA  (cytosol)
   Genes: NZ_CP004387_1_2463094_2461097 or NZ_CP004387_1_2848754_2850901

58. 3-ketoacyl-CoA thiolase (rxn08767_c0), EC 2.3.1.16
   CoA + 3-Oxostearoyl-CoA => H+ + Acetyl-CoA + Palmitoyl-CoA  (cytosol)

59. acyl-CoA oxidase (hexadecanoyl-CoA), peroxisomal (rxn09476_c0), EC 1.3.3.6
   O2 + Palmitoyl-CoA => H2O2 + (2E)-Hexadecenoyl-CoA  (cytosol)
   Genes: NZ_CP004387_1_1620354_1621511

60. acyl-CoA oxidase (octadecanoyl-CoA), peroxisomal (rxn09475_c0), EC 1.3.3.6
   H+ + O2 + strcoa => H2O2 + (2E)-Octadecenoyl-CoA  (cytosol)
   Genes: NZ_CP004387_1_1620354_1621511

61. acyl-CoA oxidase (rxn09477_c0), EC 1.3.3.6
   O2 + Myristoyl-CoA => H2O2 + (2E)-Tetradecenoyl-CoA  (cytosol)
   Genes: NZ_CP004387_1_1620354_1621511

62. acyl-CoA oxidase (dodecanoyl-CoA), peroxisomal (rxn09478_c0), EC 1.3.3.6
   O2 + Lauroyl-CoA => H2O2 + (2E)-Dodecenoyl-CoA  (cytosol)
   Genes: NZ_CP004387_1_1620354_1621511

63. acyl-CoA oxidase (decanoyl-CoA), peroxisomal (rxn09479_c0), EC 1.3.3.6
   O2 + Decanoyl-CoA => H2O2 + (2E)-Decenoyl-CoA  (cytosol)
   Genes: NZ_CP004387_1_1620354_1621511

64. Enoyl-CoA hydratase (rxn11152_c0), EC 4.2.1.17
   H2O + H+ + Methacrylyl-CoA <=> 3-Hydroxyisobutyryl-CoA  (cytosol)
   Genes: NZ_CP004387_1_2463094_2461097 or NZ_CP004387_1_2848754_2850901

65. 3-Hydroxy-2-methylpropanoate:NAD+ oxidoreductase (rxn15510_c0), EC 1.1.1.35
   NAD + (2R)-3-hydroxy-2-methylpropanoate <=> H+ + NADH + (2S)-2-methyl-3-oxopropanoate  (cytosol)
   Genes: NZ_CP004387_1_2463094_2461097 or NZ_CP004387_1_2848754_2850901 or NZ_CP004387_1_2837937_2837059

Genes: NZ_CP004387_1_2463094_2461097, NZ_CP004387_1_2848754_2850901, NZ_CP004387_1_1620354_1621511, NZ_CP004387_1_2837937_2837059